SRR9205709.asm1 (Gibbons-Lab/2021_microbiome_course_data): Fatty Acid Metabolism
Organism: an organism or community that the file does not name
38 reactions and 13 genes.
The model file names no subsystems; reactions are grouped by the subsystem or pathway that their identifiers have in BiGG, VMH, KEGG or MetaCyc, so a group may be only a fragment of its pathway.

1. 3 hydroxyacyl CoA dehydratase  3 hydroxy  4Z  decenyl CoA (ECOAH38)
   3 Hydroxy 4Z decenoyl CoA <-> 2 trans 4 cis decadienoyl CoA + H2O  (cytosol)
   Genes: k141_45_67

2. Linoleoyl-CoA hydrolase (18:2(9Z,12Z)) (FACOAE1829Z12Z), EC 3.1.2.2
   H2O + Linoleic coenzyme A -> Coenzyme A + H+ + Linoleic acid (all cis C18:2) n-6  (cytosol)

3. Fatty acid  CoA ligase  tetradecenoate (FACOAL141), EC 6.2.1.3
   ATP + Coenzyme A + Tetradecenoate (n-C14:1) -> AMP + Diphosphate + Tetradecenoyl-CoA (n-C14:1CoA)  (cytosol)
   Genes: k141_112_352 or k141_44_6 or k141_4_344 or k141_4_421 or k141_62_38 or k141_98_171

4. Fatty acid  CoA ligase  hexanoate (FACOAL60i)
   ATP + Coenzyme A + Hexanoate (n-C6:0) -> AMP + Hexanoyl-CoA (n-C6:0CoA) + Diphosphate  (cytosol)
   Genes: k141_4_421

5. Fatty acid  CoA ligase  heptanoate transport via vectoral Co A coupling (FACOAL70t2pp)
   ATP [cytosol] + Coenzyme A [cytosol] + H+ [periplasm] + Heptanoate [periplasm] -> AMP [cytosol] + H+ [cytosol] + Heptanoyl-COA [cytosol] + Diphosphate [cytosol]
   Genes: k141_4_421 or k141_62_269

6. Acyl CoA dehydrogenase  heptanoyl CoA (ACOAD10f)
   Flavin adenine dinucleotide oxidized + Heptanoyl-COA + 2 H+ <-> Flavin adenine dinucleotide reduced + Hep 2 enoyl CoA  (cytosol)

7. Fatty acid CoA thioesterase  heptanoate (FACOAE70)
   H2O + Heptanoyl-COA -> Coenzyme A + H+ + Heptanoate  (cytosol)

8. Acyl-CoA synthetase (7:0) (FACOAL_70_c)
   ATP + Coenzyme A + Heptanoate -> AMP + Heptanoyl-COA + Diphosphate  (cytosol)
   Genes: k141_4_421 or k141_62_38

9. Fatty acid  CoA ligase  Phenyl decanoate transport via vectoral Co A coupling (FACOALP100t2pp)
   ATP [cytosol] + Coenzyme A [cytosol] + H+ [periplasm] + 10 Phenyldecanoic acid [periplasm] -> AMP [cytosol] + H+ [cytosol] + Phenyl Decanoyl CoA Phe C100CoA [cytosol] + Diphosphate [cytosol]
   Genes: k141_4_421 or k141_62_269

10. Acyl CoA dehydrogenase  Phenyldecanoyl CoA (ACOAD12f)
   Flavin adenine dinucleotide oxidized + Phenyl Decanoyl CoA Phe C100CoA + 2 H+ <-> Flavin adenine dinucleotide reduced + Phenyl deca 2 enoyl CoA  (cytosol)
   Genes: k141_119_50

11. Fatty acid  CoA ligase  Phenyl pentanoate transport via vectoral Co A coupling (FACOALP50t2pp)
   ATP [cytosol] + Coenzyme A [cytosol] + H+ [periplasm] + 5 phenylvaleric acid [periplasm] -> AMP [cytosol] + H+ [cytosol] + Diphosphate [cytosol] + Phenyl Pentanoyl CoA Phe C50CoA [cytosol]
   Genes: k141_4_421 or k141_62_269

12. Acyl CoA dehydrogenase  Phenylpentanoyl CoA (ACOAD17f)
   Flavin adenine dinucleotide oxidized + Phenyl Pentanoyl CoA Phe C50CoA + 2 H+ <-> Flavin adenine dinucleotide reduced + Phenyl pent 2 enoyl CoA  (cytosol)
   Genes: k141_119_50

13. Fatty acid  CoA ligase  Phenyl hexanoate transport via vectoral Co A coupling (FACOALP60t2pp)
   ATP [cytosol] + Coenzyme A [cytosol] + H+ [periplasm] + 6 Phenylhexanoic acid [periplasm] -> AMP [cytosol] + H+ [cytosol] + Phenyl Hexanoyl CoA Phe C160CoA [cytosol] + Diphosphate [cytosol]
   Genes: k141_4_421 or k141_62_269

14. Acyl CoA dehydrogenase  Phenylhexanoyl CoA (ACOAD16f)
   Flavin adenine dinucleotide oxidized + Phenyl Hexanoyl CoA Phe C160CoA + 2 H+ <-> Flavin adenine dinucleotide reduced + Phenyl hexa 2 enoyl CoA  (cytosol)
   Genes: k141_119_50

15. Fatty acid  CoA ligase  Phenyl heptanoate transport via vectoral Co A coupling (FACOALP70t2pp)
   ATP [cytosol] + Coenzyme A [cytosol] + H+ [periplasm] + 7 Phenylheptanoic acid [periplasm] -> AMP [cytosol] + H+ [cytosol] + Phenyl Heptanoyl CoA Phe C70CoA [cytosol] + Diphosphate [cytosol]
   Genes: k141_4_421 or k141_62_269

16. Acyl CoA dehydrogenase  Phenylheptanoyl CoA (ACOAD15f)
   Flavin adenine dinucleotide oxidized + Phenyl Heptanoyl CoA Phe C70CoA + 2 H+ <-> Flavin adenine dinucleotide reduced + Phenyl hepta 2 enoyl CoA  (cytosol)
   Genes: k141_119_50

17. Fatty acid  CoA ligase  Phenyl octanoate transport via vectoral Co A coupling (FACOALP80t2pp)
   ATP [cytosol] + Coenzyme A [cytosol] + H+ [periplasm] + 8 Phenyloctanoic acid [periplasm] -> AMP [cytosol] + H+ [cytosol] + Phenyl Octanoyl CoA Phe C80CoA [cytosol] + Diphosphate [cytosol]
   Genes: k141_4_421 or k141_62_269

18. Acyl CoA dehydrogenase  Phenyloctanoyl CoA (ACOAD14f)
   Flavin adenine dinucleotide oxidized + Phenyl Octanoyl CoA Phe C80CoA + 2 H+ <-> Flavin adenine dinucleotide reduced + Phenyl octa 2 enoyl CoA  (cytosol)
   Genes: k141_119_50

19. Fatty acid  CoA ligase  Phenyl nonanoate transport via vectoral Co A coupling (FACOALP90t2pp)
   ATP [cytosol] + Coenzyme A [cytosol] + H+ [periplasm] + 9 Phenylnonanoic acid [periplasm] -> AMP [cytosol] + H+ [cytosol] + Phenyl nonanoyl CoA Phe C90CoA [cytosol] + Diphosphate [cytosol]
   Genes: k141_4_421 or k141_62_269

20. Acyl CoA dehydrogenase  Phenylnonanoyl CoA (ACOAD13f)
   Flavin adenine dinucleotide oxidized + Phenyl nonanoyl CoA Phe C90CoA + 2 H+ <-> Flavin adenine dinucleotide reduced + Phenyl nona 2 enoyl CoA  (cytosol)
   Genes: k141_119_50

21. 3 hydroxyacyl CoA dehydrogenase  3 oxo  4Z  decenyl CoA (HACD33i)
   3 Hydroxy 4Z decenoyl CoA + Nicotinamide adenine dinucleotide -> 3 oxo 4Z decenoyl CoA + H+ + Nicotinamide adenine dinucleotide - reduced  (cytosol)

22. Palmitoyl Coenzyme A Hydrolase (HMR_0260)
   H2O + Vaccenyl coenzyme A -> Coenzyme A + H+ + Vaccenic acid  (cytosol)

23. Malonyl-CoA Decarboxylase cytoplasmic (MCD), EC 4.1.1.9
   H+ + Malonyl CoA -> Acetyl-CoA + CO2  (cytosol)
   Genes: k141_36_105 and k141_91_44

24. Fatty acid synthase  n C80   lumped reaction (FAS80_L), EC 2.3.1.85
   Acetyl-CoA + 8 H+ + 3 Malonyl CoA + 6 Nicotinamide adenine dinucleotide phosphate - reduced -> 3 CO2 + 4 Coenzyme A + 2 H2O + 6 Nicotinamide adenine dinucleotide phosphate + Octanoate (n-C8:0)  (cytosol)
   Genes: k141_62_295

25. Fatty acid synthase  n C100 (FAS100), EC 2.3.1.85
   3 H+ + Malonyl CoA + 2 Nicotinamide adenine dinucleotide phosphate - reduced + Octanoate (n-C8:0) -> CO2 + Coenzyme A + Decanoate (n-C10:0) + H2O + 2 Nicotinamide adenine dinucleotide phosphate  (cytosol)
   Genes: k141_62_295

26. Fatty acid synthase  n C120 (FAS120), EC 2.3.1.85
   Decanoate (n-C10:0) + 3 H+ + Malonyl CoA + 2 Nicotinamide adenine dinucleotide phosphate - reduced -> CO2 + Coenzyme A + Dodecanoate (n-C12:0) + H2O + 2 Nicotinamide adenine dinucleotide phosphate  (cytosol)
   Genes: k141_62_295

27. Fatty acid synthase  n C140 (FAS140), EC 2.3.1.85
   Dodecanoate (n-C12:0) + 3 H+ + Malonyl CoA + 2 Nicotinamide adenine dinucleotide phosphate - reduced -> CO2 + Coenzyme A + H2O + 2 Nicotinamide adenine dinucleotide phosphate + Tetradecanoate (n-C14:0)  (cytosol)
   Genes: k141_57_326 or k141_62_295

28. Fatty acid oxidation (tetradecanoate) (FAO1)
   ATP + 7 Coenzyme A + 6 Flavin adenine dinucleotide oxidized + 6 H2O + 6 Nicotinamide adenine dinucleotide + Tetradecanoate (n-C14:0) -> 7 Acetyl-CoA + AMP + 6 Flavin adenine dinucleotide reduced + 6 H+ + 6 Nicotinamide adenine dinucleotide - reduced + Diphosphate  (cytosol)

29. Fatty acid synthase  n C160 (FAS160), EC 2.3.1.85
   3 H+ + Malonyl CoA + 2 Nicotinamide adenine dinucleotide phosphate - reduced + Tetradecanoate (n-C14:0) -> CO2 + Coenzyme A + H2O + Hexadecanoate (n-C16:0) + 2 Nicotinamide adenine dinucleotide phosphate  (cytosol)
   Genes: k141_62_295

30. Fatty acid synthase  n C180 (FAS180), EC 2.3.1.85
   3 H+ + Hexadecanoate (n-C16:0) + Malonyl CoA + 2 Nicotinamide adenine dinucleotide phosphate - reduced -> CO2 + Coenzyme A + H2O + 2 Nicotinamide adenine dinucleotide phosphate + Octadecanoate (n-C18:0)  (cytosol)
   Genes: k141_62_295

31. Fatty acid synthase  n C181 (FAS181)
   4 H+ + Hexadecanoate (n-C16:0) + Malonyl CoA + 3 Nicotinamide adenine dinucleotide phosphate - reduced + O2 -> CO2 + Coenzyme A + 3 H2O + 3 Nicotinamide adenine dinucleotide phosphate + Octadecenoate (n-C18:1)  (cytosol)
   Genes: k141_62_295

32. Fatty acid synthase  n C161 (FAS161)
   4 H+ + Malonyl CoA + 3 Nicotinamide adenine dinucleotide phosphate - reduced + O2 + Tetradecanoate (n-C14:0) -> CO2 + Coenzyme A + 3 H2O + Hexadecenoate (n-C16:1) + 3 Nicotinamide adenine dinucleotide phosphate  (cytosol)
   Genes: k141_62_295

33. Long-Chain-Fatty-Acid Coenzyme A Ligase (HMR_0188)
   ATP + Coenzyme A + Dodecanoate (n-C12:0) -> AMP + Dodecanoyl-CoA (n-C12:0CoA) + Diphosphate  (cytosol)
   Genes: k141_44_6 or k141_4_344 or k141_4_421 or k141_62_38 or k141_98_171

34. PLIPA1E160, EC 3.1.1.32
   H2O + Phosphatidylethanolamine (dihexadecanoyl, n-C16:0) -> 2-Acyl-sn-glycero-3-phosphoethanolamine (n-C16:0) + H+ + Hexadecanoate (n-C16:0)  (cytosol)

35. Fatty acid CoA thioesterase  pentanoate (FACOAE50)
   H2O + Pentanoyl-CoA -> Coenzyme A + H+ + Pentanoate  (cytosol)

36. Fatty acid  CoA ligase  pentanoate (FACOAL50i)
   ATP + Coenzyme A + Pentanoate -> AMP + Diphosphate + Pentanoyl-CoA  (cytosol)
   Genes: k141_4_421

37. Fatty acid CoA thioesterase  nonanoate (FACOAE90)
   H2O + Nonanoyl CoA -> Coenzyme A + H+ + Nonanoate  (cytosol)

38. Fatty acid  CoA ligase  nonanoic acid (FACOAL90i)
   ATP + Coenzyme A + Nonanoate -> AMP + Nonanoyl CoA + Diphosphate  (cytosol)
   Genes: k141_4_421